Histidine metabolism in Limosilactobacillus reuteri
Subsystem of Lactobacillus reuteri strain 103v (Tjmoutinho/Lactobacillus), a genome-scale metabolic model of Limosilactobacillus reuteri. It holds 4 reactions and 4 genes.
The model file names no subsystems; reactions are grouped by the subsystem or pathway that their identifiers have in BiGG, VMH, KEGG or MetaCyc, so a group may be only a fragment of its pathway.

- H2O + Anserine ⇌ beta-Alanine + 1-Methylhistidine in the cytosol. beta-Alanyl-N(pai)-methyl-L-histidine hydrolase (EC 3.4.13.20, 3.4.13.5), encoded by 1598_._344_._peg_._487.
- L-Glutamate + Formamide → H2O + N-Formimino-L-glutamate in the cytosol. N-Formimino-L-glutamate formiminohydrolase (EC 3.5.3.8), encoded by 1598_._344_._peg_._285.
- L-Glutamate + 5-Formiminotetrahydrofolate ⇌ Tetrahydrofolate + N-Formimino-L-glutamate in the cytosol. 5-Formiminotetrahydrofolate:L-glutamate N-formiminotransferase (EC 2.1.2.5), encoded by 1598_._344_._peg_._1710.
- D-erythro-imidazol-glycerol-phosphate → H2O + imidazole acetol-phosphate in the cytosol. D-erythro-1-(Imidazol-4-yl)glycerol 3-phosphate hydro-lyase (EC 4.2.1.19), encoded by 1598_._344_._peg_._1511.